Galactose metabolism - Burkholderia mallei 23344
KEGG pathway bmal00052
Organism: Burkholderia mallei 23344 (Prokaryotes > Bacteria > Betaproteobacteria > Burkholderia)
The steps and any description are KEGG's general ones. This genome's genes are matched to them by orthology.
Class: Metabolism > Carbohydrate metabolism

Galactonate degradation, De Ley-Doudoroff pathway, galactonate => glycerate-3P (module M00552, complete in this genome)
1) D-Galactonate => 2-Dehydro-3-deoxy-D-galactonate. D-Galactonate <=> 2-Dehydro-3-deoxy-D-galactonate + H2O (R03033, EC 4.2.1.6). Catalysed by galactonate dehydratase: DM55_1652.
2) 2-Dehydro-3-deoxy-D-galactonate => 2-Dehydro-3-deoxy-6-phospho-D-galactonate. ATP + 2-Dehydro-3-deoxy-D-galactonate <=> ADP + 2-Dehydro-3-deoxy-6-phospho-D-galactonate (R03387, EC 2.7.1.58). Catalysed by 2-dehydro-3-deoxygalactonokinase: DM55_681.
3) 2-Dehydro-3-deoxy-6-phospho-D-galactonate => D-Glyceraldehyde 3-phosphate. 2-Dehydro-3-deoxy-6-phospho-D-galactonate <=> Pyruvate + D-Glyceraldehyde 3-phosphate (R01064, EC 4.1.2.21). Catalysed by 2-dehydro-3-deoxyphosphogalactonate aldolase: DM55_680.
4) D-Glyceraldehyde 3-phosphate => 3-Phospho-D-glyceroyl phosphate. D-Glyceraldehyde 3-phosphate + Orthophosphate + NAD+ <=> 3-Phospho-D-glyceroyl phosphate + NADH + H+ (R01061, EC 1.2.1.12). Catalysed by glyceraldehyde 3-phosphate dehydrogenase (phosphorylating): gap (DM55_662).
5) 3-Phospho-D-glyceroyl phosphate => 3-Phospho-D-glycerate. ATP + 3-Phospho-D-glycerate <=> ADP + 3-Phospho-D-glyceroyl phosphate (R01512, EC 2.7.2.3). Catalysed by phosphoglycerate kinase: DM55_1690.

Galactose degradation, Leloir pathway, galactose => alpha-D-glucose-1P (module M00632, partly present)
1) D-Galactose <=> alpha-D-Galactose (R10619, EC 5.1.3.3). Catalysed by aldose 1-epimerase: DM55_674.
2) alpha-D-Galactose => alpha-D-Galactose 1-phosphate. Reaction R01092. No gene is listed for this step.
3) alpha-D-Galactose 1-phosphate + UDP-glucose <=> UDP-alpha-D-galactose + D-Glucose 1-phosphate. Reaction R00955. No gene is listed for this step.
4) UDP-alpha-D-galactose <=> UDP-glucose. UDP-glucose <=> UDP-alpha-D-galactose (R00291, EC 5.1.3.2). Catalysed by UDP-glucose 4-epimerase: galE (DM55_2269).

Further reactions
  Galactitol => D-Tagatose. Galactitol + NAD+ <=> D-Tagatose + NADH + H+ (R02928, EC 1.1.1.16). Catalysed by galactitol 2-dehydrogenase / sorbitol dehydrogenase: polS (DM55_1725).
  D-Tagatose 6-phosphate <=> D-Tagatose 1,6-bisphosphate. D-Tagatose 6-phosphate + ATP <=> D-Tagatose 1,6-bisphosphate + ADP (R03236, EC 2.7.1.11). Catalysed by 6-phosphofructokinase 2: DM55_3592.
  D-Tagatose 1,6-bisphosphate <=> Glycerone phosphate + D-Glyceraldehyde 3-phosphate (R01069, EC 4.1.2.40). Catalysed by D-tagatose-1,6-bisphosphate aldolase subunit GatZ/KbaZ: DM55_1727.
  D-Tagatose 6-phosphate <=> D-Tagatose 1,6-bisphosphate. CTP + D-Tagatose 6-phosphate <=> CDP + D-Tagatose 1,6-bisphosphate (R03237, EC 2.7.1.11). Catalysed by 6-phosphofructokinase 2: DM55_3592.
  D-Tagatose 6-phosphate <=> D-Tagatose 1,6-bisphosphate. UTP + D-Tagatose 6-phosphate <=> UDP + D-Tagatose 1,6-bisphosphate (R03238, EC 2.7.1.11). Catalysed by 6-phosphofructokinase 2: DM55_3592.
  D-Tagatose 6-phosphate <=> D-Tagatose 1,6-bisphosphate. ITP + D-Tagatose 6-phosphate <=> IDP + D-Tagatose 1,6-bisphosphate (R03239, EC 2.7.1.11). Catalysed by 6-phosphofructokinase 2: DM55_3592.
  D-Galactose => D-Galactonate. D-Galactose + Oxygen + H2O <=> D-Galactonate + Hydrogen peroxide (R01098, EC 1.1.3.9). Catalysed by galactose oxidase: DM55_2815.
  alpha-D-Glucose <=> alpha-D-Glucose 6-phosphate. ATP + alpha-D-Glucose <=> ADP + alpha-D-Glucose 6-phosphate (R01786, EC 2.7.1.2). Catalysed by glucokinase: glk (DM55_2326).
  D-Glucose 1-phosphate <=> UDP-glucose. UTP + D-Glucose 1-phosphate <=> Diphosphate + UDP-glucose (R00289, EC 2.7.7.9). Catalysed by UTP--glucose-1-phosphate uridylyltransferase: galU (DM55_2143), galU (DM55_3279).
  D-Glucose 1-phosphate <=> alpha-D-Glucose 6-phosphate (R00959, EC 5.4.2.2). Catalysed by phosphomannomutase / phosphoglucomutase: DM55_2273.

Compounds on the reference map, across all species
UDP-glucose; D-Glucose; UDP-alpha-D-galactose; D-Fructose 6-phosphate; Sucrose; D-Fructose; D-Glucose 1-phosphate; Glycerone phosphate; Glycerol; D-Glyceraldehyde 3-phosphate; D-Galactose; myo-Inositol; D-Mannose; Lactose; alpha-D-Glucose; alpha-D-Galactose 1-phosphate; Raffinose; D-Glyceraldehyde; alpha-D-Glucose 6-phosphate; D-Sorbitol; D-Tagatose; D-Galactonate; alpha-D-Galactose; D-Tagatose 6-phosphate; D-Galactose 6-phosphate; N-Acetyl-D-galactosamine; 2-Dehydro-3-deoxy-D-galactonate; alpha-D-Galactosyl-(1->3)-1D-myo-inositol; 2-Dehydro-3-deoxy-6-phospho-D-galactonate; Stachyose; Galactitol; D-Galactosamine; D-Galactono-1,5-lactone; D-Galactono-1,4-lactone; UDP-alpha-D-galactofuranose; D-Tagatose 1,6-bisphosphate; Lactose 6'-phosphate; Melibiitol; Epimelibiose; 3-beta-D-Galactosyl-sn-glycerol; Melibiose; D-Gal alpha 1->6D-Gal alpha 1->6D-Glucose; Galactan; Galactitol 1-phosphate; N-Acetyl-D-galactosamine 6-phosphate; D-Galactosamine 6-phosphate

Modules complete in this genome
  Galactonate degradation, De Ley-Doudoroff pathway, galactonate => glycerate-3P (M00552)

Related pathways
  Glycolysis / Gluconeogenesis; Pentose phosphate pathway; Pentose and glucuronate interconversions; Fructose and mannose metabolism; Amino sugar and nucleotide sugar metabolism
